AGORA2 Streptococcus agalactiae CCUG 38383: Exchange/demand reaction
Organism: Streptococcus agalactiae CCUG 38383
473 reactions and 101 genes.

1. Demand for ATP, Cytosolic (DM_atp_c_)
   ATP + H2O => ADP + H+ + phosphate  (cytosol)

2. DNA replication (dreplication)
   => DNA replication  (cytosol)
   Genes: SAG0066_05675 and SAG0066_00920 and SAG0066_04450 and SAG0066_01305 and unknown gene and SAG0066_01560 and SAG0066_07365 and unknown gene and SAG0066_05895 and SAG0066_05230 and SAG0066_04075 and unknown gene and SAG0066_08690 and SAG0066_04525 and SAG0066_08685 and SAG0066_04520 and SAG0066_04665 and SAG0066_05800 and SAG0066_05805 and unknown genes and SAG0066_09240

3. Protein biosynthesis (pbiosynthesis)
   => Protein biosynthesis  (cytosol)
   Genes: SAG0066_08785 and SAG0066_09965 and SAG0066_00390 and SAG0066_07020 and SAG0066_08340 and SAG0066_06950 and SAG0066_08845 and SAG0066_00540 and SAG0066_08840 and SAG0066_00560 and (SAG0066_05030 or SAG0066_08795) and SAG0066_05235 and SAG0066_08630 and SAG0066_08850 and SAG0066_08810 and unknown gene and SAG0066_08825 and SAG0066_08780 and SAG0066_07525 and SAG0066_08820 and SAG0066_08180 and SAG0066_08345 and SAG0066_07535 and SAG0066_06955 and SAG0066_08805 and SAG0066_07965 and SAG0066_03430 and SAG0066_08735 and SAG0066_06740 and SAG0066_05460 and SAG0066_08725 and SAG0066_08860 and SAG0066_08835 and SAG0066_08770 and SAG0066_09450 and unknown gene and SAG0066_08740 and SAG0066_06860 and SAG0066_05450 and SAG0066_08790 and SAG0066_05225 and SAG0066_06855 and SAG0066_09235 and SAG0066_05455 and unknown gene and SAG0066_08350 and SAG0066_07475 and SAG0066_03435 and SAG0066_08815 and SAG0066_00500 and SAG0066_08800 and SAG0066_06995 and SAG0066_09460 and SAG0066_06120 and SAG0066_08830 and unknown gene and SAG0066_08865 and SAG0066_08855 and SAG0066_08765 and SAG0066_02290 and SAG0066_01360 and SAG0066_07600 and SAG0066_07890 and unknown gene and SAG0066_07225 and SAG0066_07595 and (SAG0066_08335 or SAG0066_03165) and SAG0066_07375 and SAG0066_00185 and SAG0066_08565 and SAG0066_08775 and SAG0066_01510 and SAG0066_01170 and SAG0066_03125 and SAG0066_05965 and SAG0066_08370 and SAG0066_08195

4. RNA transcription (rtranscription)
   => RNA transcription  (cytosol)
   Genes: SAG0066_08730 and unknown gene and SAG0066_10080 and SAG0066_07360 and SAG0066_07210 and SAG0066_10230 and SAG0066_07205 and SAG0066_00905 and unknown genes and SAG0066_03245 and SAG0066_07445 and SAG0066_00900

Boundary reactions, cytosol, leaves the system: 5-deoxyribose; 5-Methylthio-D-ribose; S-Adenosyl-4-methylthio-2-oxobutanoate; Hydroquinone; Sodium; Biotin; 5-Deoxyadenosine; teichuronic acid (GlcA + GalNac, 45 repeating unit).

Boundary reactions, cytosol, both ways: 4,5-dihydroxy-2,3-pentanedione; Produced biomass; Peptidoglycan polymer (n-1 subunits); Sulfur.

Boundary reactions, extracellular space, both ways: 1-hydroxy S-ibuprofen; 1-hydroxy S-ibuprofen-glucuronide; 1-OH-midazolam-glucuronide; 1-OH-midazolam; meso-2,6-Diaminoheptanedioate; 2-Demethylmenaquinone 8; 2-hydroxy-atorvastatin-acid / ortho-hydroxy-atorvastatin acid; 2-hydroxy-atorvastatin-acyl-glucuronide; 2-hydroxy-atorvastatin-lactone / ortho-hydroxy-atorvastatin lactone; 2-hydroxy-atorvastatin-lactone-glucuronide; 2-hydroxy-S-ibuprofen; 2-hydroxy S-ibuprofen-glucuronide; 2-Hydroxycarbamazepine; 2-Hydroxy Carbamazepine Glucuronide; 2-Hydroxymetronidazole; 2-Hydroxymetronidazole Glucuronide; 3-hydroxy S-ibuprofen; 3-hydroxy S-ibuprofen-glucuronide; 3-methoxy-acetaminophen; 3-Hydroxycarbamazepine; 3-Hydroxy Carbamazepine Glucuronide; 3-Hydroxydesloratadine; 3-Hydroxydesloratadine Glucuronide; 3-Hydroxy N-Desethylamiodarone (3-Hydroxy_MDEA) (M8); 3-Hydroxy N-Desethylamiodarone Glucuronide (3-Hydroxy_MDEA_Glc) (M15); 3-Hydroxymorphinan; 3-Hydroxymorphinan O-Glucuronide; 4-Amino-5-hydroxymethyl-2-methylpyrimidine; 4-Dehydroxytempol; 4-Dehydroxytempol 1-O-Glucuronide; 4-OH-midazolam-glucuronide; 4-Hydroxydiclofenac; 4-Hydroxydiclofenac Glucuronide; 4-Hydroxybenzyl Ketoprofen; 4-Hydroxybenzyl Ketoprofen Glucuronide; 4-Hydroxy Levamisole (M1); 4-Hydroxy Levamisole Glucuronide; 4-Hydroxymethamphetamine; 4-Hydroxymethamphetamine Glucuronide; 4-Hydroxypropanolol; 4-Hydroxypropranolol Glucuronide; 4-Hydroxytriazolam; 4-Hydroxy Triazolam Glucuronide; 4-Hydroxyvoriconazole; 4-Hydroxyvoriconazole Glucuronide; 4-OH-midazolam; 5-Hydroxy-Sulfapyridine; 5-Hydroxy-Sulfapyridine-O-Glucuronide; 5-hydroxy-fluvastatin; 5-hydroxy-fluvastatin-glucuronide; 6-beta-OH-gliclazide; 6-beta-OH-gliclazide-glucuronide; 6-hydroxy-fluvastatin; 6-hydroxy-fluvastatin-glucuronide; 7-Aminoclonazepam; 7-beta-OH-gliclazide; 7-beta-OH-gliclazide-glucuronide; 7-hydroxy-Efavirenz; 7-hydroxy-Efavirenz Glucuronide; 8,14-Dihydroxyefavirenz; 8,14-Dihydroxyefavirenz Glucuronide; 8-hydroxy-Efavirenz; 8-hydroxy-Efavirenz Glucuronide; N-Hydroxylated Phenacetin; N-Hydroxylated Phenacetin Glucuronide; R-6-Hydroxywarfarin; R-6-Hydroxywarfarin Glucuronate; R-7-Hydroxywarfarin; R-7-Hydroxy Warfarin Glucuronate; R-8-Hydroxywarfarin; R-8-Hydroxywarfarin Glucuronate; S-4-Hydroxywarfarin; S-4-Hydroxywarfarin Glucuronate; S-6-Hydroxywarfarin; S-6-Hydroxywarfarin Glucuronate; Acetate; Acetyl 4-Aminobenzoylglycine; Acetyl 4-Aminobenzoylglycine Glucuronide; Acetaldehyde; N-acetyl-D-glucosamine; acetaminophen/ paracetamol; Acetaminophen Glucuronide; Acetaminophen glucuronide; N-acetylneuraminate; (R)-Acetoin; Adenine; Adenosylcobalamin; L-alanine; L-alanyl-L-aspartate; L-alanyl-L-glutamine; L-alanyl-L-glutamate; L-alanylglycine; L-alanyl-L-histidine; L-alanyl-L-leucine; L-alanyl-L-threonine; 4-Hydroxyalprazolam; 4-Hydroxyalprazolam Glucuronide; Alpha-Hydroxyalprazolam; Alpha-Hydroxyalprazolam Glucuronide; Desmethylalfentanil (AM14); Desmethylalfentanil Glucuronide (AM14 Glucuronide); AM1c (cyclosporine); AM1c-glucuronide (cyclosporine); N-(4-Hydroxyphenyl)Propanamide (AM5); N-(4-Hydroxyphenyl)Propanamide Glucuronide (AM5 Glucuronide); Desmethylnoralfentanil (AM6); Desmethylnoralfentanil Glucuronide (AM6 Glucuronide); Amiodarone; Carboxylamiodarone (M12); Carboxylamiodarone Glucuronide (M19); Amiodarone Glucuronide (M16); 4-Aminobenzoylglycine; 4-Aminobenzoylglycine Glucuronide; Oxidation Product Of M3 M6; Amantadine M6 Glucuronide; 7-Amino Nitrozepam; L-arabinose; Arbutin; L-arginine; Arsenobetaine; L-asparagine; L-aspartate; atorvastatin-acid; atorvastatin-acyl-glucuronide / G2; atorvastatin-ether-glucuronide -G1; atorvastatin-lactone; atorvastatin-lactone-ether-glucuronide / G3; (Bis-(P-Hydroxyphenyl)-Pyridyl-2-Methane; Bis-(P-Hydroxy-Phenyl)-Pyridyl-2-Methane Glucuronide; BILR 355; BILR M10; BILR M12; BILR M14; BILR M15; BILR M16; BILR M7; Bosentan; Bosentan Glucuronide; Biotin; benzoate; Benzoic Acid Glucuronide; calcium(2+); S-carboxy ibuprofen; S-carboxy ibuprofen glucuronide; Carbamazepine; Carbamazepine Glucuronide; Cadmium; CD6168; CD6168 Glucuronide; cellobiose.

Boundary reactions, extracellular space, both ways: L-cysteinylglycine; Chloramphenicol; Chloramphenicol 3-Glucuronide; Choline; Choline sulfate; Citrate; Chloride; Celecoxib; Carboxycelecoxib; Carboxycelecoxib Glucuronide; Celecoxib Glucuronide; Clopidogrel Carboxylic Acid; Clopidogrel Acyl-Beta-D-Glucuronide; Carbon dioxide; Co2+; L-Carnitine; cerivastatin-M1; cerivastatin-M23; crotonobetaine; Cu2+; cerivastatin-M1-glucuronide; cerivastatin-M23-glucuronide; L-cysteine; Clonazepam; Deaminated Amiodarone (M5); Deaminated Amiodarone Glucuronide (M14); Diclofenac; Diclofenac Acyl Glucuronide; Di-N-Desethylamiodarone (DDEA); Di-N-Desethylamiodarone Glucuronide Conjugate (DDEA_Glc); Desmethylastemizole; Desmethylastemozole Glucuronide; Gemcitabine; 2,2-Difluorodeoxyuridine; 1,4-Dihydroxy-2-naphthoate; Diacetyl; Digoxin; Digoxin 16-Glucuronide; Deleobuvir; Deleobuvir Glucuronide; 5-O-Desmethyl Donepezil; 6-O-Desmethyldonepezil; Donepezil Metabolite M11; Donepezil Metabolite M12; Donepezil Metabolite M13; Donepezil Metabolite M14; Donepezil Metabolite M9; Etravarine Dihydroxylated (M4, M5, M6); Etravarine Dihydroxylated Glucuronide; Dihydroxyvoriconazole; Dihydroxyvoriconazole Glucuronide; 2-deoxy-D-ribose; Dextrorphan; Dextrorphan O-Glucuronide; Efavirenz; Efavirenz Glucuronide; Eltrombopag; Eltrombopag Glucuronide (M2); Eltrombopag M3 (Glucuronide Conjugate); Eltrombopag M4 (Glucuronide Conjugate); Estradiol c; 17beta-estradiol 3-glucosiduronic acid; Estriol c; 16-Glucuronide-estriol; Estrone cytosol; estrone 3-glucosiduronic acid; Ethanol; Ezetimibe; Ezetimibe Glucuronide; Fe2+; Fe3+; Ferrichrome; Formate; D-Fructose; fluvastatin; fluvstatin-glucuronide; des-isopropyl-dihydro-fluvastatin-tetranor; des-isopropyl-dihydro-fluvastatin-tetranor-glucuronide; D-Galactose; galactitol; gamma-butyrobetaine; glycolaldehyde; glucuronide-conjugate of 3-methoxy-acetaminophen; D-glucose; D-glucuronate; L-glutamine; Galantamine; Galantamine Glucuronide; L-glutamate; Glycine; Glycyl-L-asparagine; Glycyl-L-aspartate; glycine betaine; Glycerol; Glycerol 3-phosphate; Gly-Cys; Glycyl-L-glutamine; Glycyl-L-glutamate; Glycylleucine; Glycyl-L-methionine; Glycylphenylalanine; Glycylproline; Glycyl-L-tyrosine; Gemfibrozil; Gemfibrozil 1-O-Beta-Glucuronide; Gemfibrozil M1 (4-Ring Hydroxylated Metabolite); Gemfibrozil M2 (Benzyl Alcohol Metabolite); Gemfibrozil M3 (Benzoic Acid Metabolite); M3 Glucuronide; M2 Glucuronide; M1 Glucuronide; glucuronide-thiomethyl-acetaminophen conjugate; proton; Water; Hydrogen sulfide; L-histidine; Hesperetin; Hesperetin 3,7-Diglucuronide; Hesperetin 3-O-Glucuronide (Aglycone Of Hesperidin); Hesperetin 3-O-Sulfate; Hesperetin 3-O-Glucuronide 7-Sulfate; Hesperetin 7-O-Glucuronide (Aglycone Of Hesperidin); Hesperetin 7-O-Sulfate; Hesperetin 7-O-Glucuronide 3-Sulfate; ibuprofen-S; ibuprofen acyl glucuronide; L-isoleucine; Indomethacin; Indomethacin Glucuronide; Indinavir; Indanyl Glucuronide M1; Isosorbide 5-Mononitrate; Isosorbide 5-Mononitrate 2-Beta-D-Glucuronide; potassium; Ketoprofen (2-(3-Benzoylphenyl)Propionic Acid); Ketoprofen Glucuronide; L-lactate; lanosterol; L-leucine; Losartan-E3174/ losartan-M6; Losartan; Losartan-N1-glucuronide; Losartan-M4 (glucuronide derivative); Losartan-N2-glucuronide / Losartan-M7; L-lysine; Maltose; Maltohexaose; maltotriose; D-Mannose; Midazolam.

Boundary reactions, extracellular space, both ways: Midazolam Glucuronide; Midazolam-Glucuronide; D-Methionine; L-methionine; L-methionyl-L-alanine; L-methionine-R-sulfoxide; L-Methionine Sulfoxide; magnesium; Misonidazole; Misonidazole Glucuronide; Mn2+; Menaquinone 7; Menaquinone 8; Morphine; Morphine 3-Glucuronide; Morphine 6-Glucuronide; Metronidazole; Metronidazole Beta-D-Glucuronide; Sodium; Nicotinate; Nitrosochloramphenicol; Ammonium; Nisoldipine (M5); Nisoldipine (M5) Glucuronide; Norverapamil; Norverapamil Glucuronide; Nitrazepam, Benzalin, Neozepam; O2; O-Desmethylepigalantamine; O-Desmethylepigalantamine Glucuronide; O-Desmethylgalantamine; O-Desmethylgalantamine Glucuronide; Etravarine Monohydroxylated (M1, M2, M3); Etravarine Monohydroxylated Glucuronide (M7); P-Hydroxyphenobarbital; Phenobarbital O-Glucuronide; Ornithine; L-phenylalanine; Protoheme; p-hydroxyphenylpropionic acid; 3-(3-Hydroxyphenyl)Propionate Glucuronide; Phenacetin Glucuronide; hydrogenphosphate; Pimelate; (R)-Pantothenate; L-proline; Probenecid; Probenecid Acyl Beta-D-Glucuronide; Prontosil; Prontosil Glucuronide; Propranolol; Propranolol Glucuronide; Paroxetine Mi; Paroxetine Mii; Paroxetine Mii Glucuronide; Paroxetine Mi Glucuronide; Putrescine; pitavastatin; pitavastatin-glucuronide; pullulan (n=1200 repeat units, alpha-1,4 and alph-1,6 bounds); pravastatin; pravastatin glucuronide; Ubiquinone-8; R406; Lactam N-Glucuronide Of R406; R529; Glucuronide R529; Regorafenib; regorafenib-N-ß-glucuronide; Repaglinide; Repaglinide Acyl-Beta-D-Glucuronide; D-ribose; Riboflavin; SKF 104557 (N-Despropyl Ropinirole); SKF 104557 Carbamyl Glucuronide; SKF 96990; SKF 96990 Glucuronide; Hydroxy Ropinirole; SKF 89124 Glucuronide; rosuvastatin; rosuvastatin-glucuronide; Salicin; Sb-611855 (Intermediate Of M3); Sb_Y (Intermediate Of M4); SCH 488128; SCH 57871; SCH 57871 Glucuronide; L-serine; Nw 1689 (N-Dealkylated Safinamide); Nw 1689 Acyl Glucuronide; Sulfathiazole; Sulfathiazole Glucuronide; Siroheme; simvastatin-acyl-glucuronide; 2-Sulfamoylacetylphenol; 2-Sulfamoylacetylphenol Glucuronide; simvastatin dihydroxy acid form; SN-38; SN38 glucuronide; sulfate; Spermidine; Sulfinpyrazone; Sulfinpyrazone Glucuronide; Sulfinpyrazone Sulfone; Sulfinpyrazone Sulfone Glucuronide; Sitagliptin; Sitagliptin M3 (Ether Glucuronide Conjugate Of A Hydroxylated Derivative); Sitagliptin M4 (N-Carbomyl Glucuronide Conjugate); Succinate; Sucrose; N-(2-Methyl-3-Chlorophenyl)-Anthranilic Acid; Troglitazone; Troglitazone Glucuronide; Thiamin; L-threonine; thiomethyl-sulphoxide-conjugate-acetaminophen; Tolfenamic Acid; Tolfenamic Acid 1A; Tolfenamic Acid 1B; Tolfenamic Acid 1X; Tolfenamic Acid 2; Tolfenamic Acid 2A; Tolfenamic Acid 3; Tolfenamic Acid 4; N-(2-Hydroxymethyl-3-Chlorophenyl)-Anthranilic Acid; N-(2-Hydroxymethyl-3-Chloro-4-Hydroxyphenyl)-Anthranilic Acid; N-(2-Formyl-3-Chlorophenyl) Anthranilic Acid; N-(2-Methyl-3- Chloro-4-Hydroxyphenyl)-Anthranilic Acid; Tolfenamic Acid M4A; N-(2-Methyl-3-Chloro-5-Hydroxyphenyl)-Anthranilic Acid; Tolfenamic Acid M5A; Tolfenamic Acid M5B; N-(2-Carboxy-3-Chlorophenyl)-Anthranilic Acid; N-(2-Methyl-3-Chloro-4-Metoxyphenyl)-Anthranilic Acid; Telmisartan; Telmisartan Glucuronide; thiomethyl-conjugate-acetaminophen; Tolcapone; Tolcapone N-Acetyl Amino Metabolite; Tolcapone N-Acetyl Amino Glucuronide; Tolcapone Amine Derivative; Tolcapone Amine Glucuronide; Tolcapone 3-Beta-D-Glucuronide; Tempol 1-O-Glucuronide And 4-O-Glucoside; Tempol 4-O-Glucoside; Tempol 4-O-Glucuronide; Tempol Hydroxylamine; Trehalose; L-tryptophan; thiomethyl-sulphoxide-acetaminophen-glucuronide.

Boundary reactions, extracellular space, both ways: L-tyrosine; uracil; Urea; L-valine; Xanthine; Zinc; Adenosine.